Serinicoccus-marinus (paromita98/RECONSTRUCTION-OF-GENOME-SCALE-METABOLIC-MODEL): L-aspartate degradation II (aerobic)
Organism: Serinicoccus marinus
4 reactions and 3 genes.

- NH3 + ATP + L-Glutamate -> Phosphate + H+ + ADP + L-Glutamine in the cytosol. L-Glutamate:ammonia ligase (ADP-forming) (EC 6.3.1.2), encoded by NZ_CP043808_1_1088579_1087167 or NZ_CP043808_1_1919728_1918412. KEGG R00253; MetaNetX MNXR100024.
- L-Aspartate -> NH3 + Fumarate in the cytosol. L-Aspartate ammonia-lyase (EC 4.3.1.1), encoded by NZ_CP043808_1_2001027_2002388. KEGG R00490; MetaNetX MNXR96099.
- NH3 + ATP + Undecaprenyl-diphospho-N-acetylmuramoyl-(N-acetylglucosamine)-L-alanyl-D-glutamyl-L-lysyl-D-alanyl-D-alanine -> Phosphate + H+ + ADP + Undecaprenyl-diphospho-N-acetylmuramoyl-(N-acetylglucosamine)-L-alanyl-D-glutaminyl-L-lysyl-D-alanyl-D-alanine in the cytosol. glutamine synthetase, putative (EC 6.3.1.2), encoded by NZ_CP043808_1_1088579_1087167 or NZ_CP043808_1_1919728_1918412.
- NH3 + ATP + Undecaprenyl-diphospho-N-acetylmuramoyl--N-acetylglucosamine-L-ala-D-glu-meso-2-6-diaminopimeloyl-D-ala-D-ala -> Phosphate + H+ + ADP + Undecaprenyl-diphospho-N-acetylmuramoyl-(N-acetylglucosamine)-L-alanyl-D-glutaminyl-meso-2,6-diaminopimeloyl-D-alanyl-D-alanine in the cytosol. glutamine synthetase, putative (EC 6.3.1.2), encoded by NZ_CP043808_1_1088579_1087167 or NZ_CP043808_1_1919728_1918412.

Genes: NZ_CP043808_1_1088579_1087167, NZ_CP043808_1_1919728_1918412, NZ_CP043808_1_2001027_2002388